Path2Models BMID000000140918: D-Arginine and D-ornithine metabolism
Organism: Symbiobacterium thermophilum (strain T / IAM 14863)
3 reactions and 1 gene.
The model assigns no subsystems; reactions are grouped by the KEGG pathway of their KEGG reaction, so a group may be only a fragment of its pathway. Arrows are two-way because the pipeline did not curate directions.

1. D-Arginine:2-oxoglutarate aminotransferase (MNXR15203_i), EC 2.6.1.21
   D-argininium(1+) + a 2-oxocarboxylate <=> 5-guanidino-2-oxopentanoate + a D-amino acid  (intracellular)
   Genes: STH1330

2. D-Ornithine:2-oxoglutarate aminotransferase (MNXR15056_i), EC 2.6.1.21
   D-ornithinium(1+) + a 2-oxocarboxylate <=> 5-amino-2-oxopentanoic acid zwitterion + a D-amino acid  (intracellular)
   Genes: STH1330

3. D-Ornithine:oxygen oxidoreductase (deaminating) (MNXR1771_i), EC 1.4.3.3
   NH4(+) + 5-amino-2-oxopentanoic acid zwitterion + hydrogen peroxide <=> D-ornithinium(1+) + H2O + dioxygen  (intracellular)
   Genes: STH1330